Aromatic Compound degradation in an organism or community that the file does not name
Subsystem of lane122s000605_bin.2.o (franciscozorrilla/soil_auxo), a genome-scale metabolic model of an organism or community that the file does not name. It holds 5 reactions and 7 genes.
The model file names no subsystems; reactions are grouped by the subsystem or pathway that their identifiers have in BiGG, VMH, KEGG or MetaCyc, so a group may be only a fragment of its pathway.

1. Benzoylsuccinyl-CoA thiolase (BSCT)
   Coenzyme A + 4 H+ + O-Succinylbenzoyl-CoA <=> Benzoyl-CoA + Succinyl-CoA  (cytosol)

2. Succinyl:benzoate CoA transferase (SUCBZT1)
   Benzoate + 4 H+ + Succinyl-CoA <=> Benzoyl-CoA + Succinate  (cytosol)
   Genes: k141_23675_flag_1_multi_3_0000_len_1887_2

3. Benzaldehyde dehydrogenase (BZDH), EC 1.2.1.28, 1.2.1.29
   Benzaldehyde + H2O + Nicotinamide adenine dinucleotide <=> Benzoate + 2 H+ + Nicotinamide adenine dinucleotide - reduced  (cytosol)
   Genes: k141_26186_flag_1_multi_2_0000_len_1714_1

4. P-cresol methylhydroxylase / 4-hydroxybenzyl alcohol dehydrogenase(membrane bound, enzyme) (PCMEH3pp)
   4-Hydroxy-benzyl alcohol [periplasm] + Menaquinone 8 [cytosol] => 4-Hydroxybenzaldehyde [periplasm] + Menaquinol 8 [cytosol]
   Genes: k141_173180_flag_1_multi_7_0000_len_13168_4 and k141_93815_flag_1_multi_6_0000_len_9971_3 and k141_93815_flag_1_multi_6_0000_len_9971_4 and k141_93815_flag_1_multi_6_0000_len_9971_5 and k141_93815_flag_1_multi_6_0000_len_9971_6

5. 4-hydroxybenzaldehyde dehydrogenase (VNDH_2), EC 1.2.1.28, 1.2.1.64
   4-Hydroxybenzaldehyde + H2O + Nicotinamide adenine dinucleotide <=> 4-Hydroxybenzoate + 2 H+ + Nicotinamide adenine dinucleotide - reduced  (cytosol)
   Genes: k141_26186_flag_1_multi_2_0000_len_1714_1

Genes: k141_26186_flag_1_multi_2_0000_len_1714_1, k141_173180_flag_1_multi_7_0000_len_13168_4, k141_93815_flag_1_multi_6_0000_len_9971_3, k141_93815_flag_1_multi_6_0000_len_9971_4, k141_93815_flag_1_multi_6_0000_len_9971_5, k141_93815_flag_1_multi_6_0000_len_9971_6, k141_23675_flag_1_multi_3_0000_len_1887_2